AGORA2 Enterococcus faecalis B878: Transport, extracellular (part 1 of 2)
Organism: Enterococcus faecalis B878
174 reactions and 184 genes.

- 1,5-Diaminopentane [cytosol] → 1,5-Diaminopentane [extracellular space]. 1,5-Diaminopentane (cadaverine) export, no gene assigned.
- 2-Oxobutanoate [extracellular space] + H+ [extracellular space] ⇌ 2-Oxobutanoate [cytosol] + H+ [cytosol]. 2-Oxobutanoate transport via proton symport, reversible, no gene assigned.
- 4-Aminobenzoate [extracellular space] + H+ [extracellular space] → 4-Aminobenzoate [cytosol] + H+ [cytosol]. 4-aminobenzoic acid transport via proton symport, no gene assigned.
- 5-Fluorouracil [extracellular space] ⇌ 5-Fluorouracil [cytosol]. 5-Fluorouracil transport via Faciliated Diffusion, no gene assigned.
- Acetaldehyde [extracellular space] ⇌ Acetaldehyde [cytosol]. Acetaldehyde Reversible Transport, no gene assigned. MetaNetX MNXR95212.
- N-acetyl-D-glucosamine [extracellular space] + H+ [extracellular space] → N-acetyl-D-glucosamine [cytosol] + H+ [cytosol]. N-acetylglucosamine transport via proton symport irreversible, no gene assigned.
- N-acetyl-D-glucosamine [extracellular space] + Phosphoenolpyruvate [cytosol] → N-acetyl-D-glucosamine 6-phosphate(2-) [cytosol] + Pyruvate [cytosol]. N-Acetyl-D-glucosamine transport via PEP:Pyr PTS (EC 2.7.1.69), encoded by SAY_RS06200 and unknown gene and (SAY_RS05360 or SAY_RS10150 or SAY_RS05355) and (SAY_RS05355 or SAY_RS10150 or SAY_RS05360). MetaNetX MNXR81468.
- H+ [extracellular space] + Pyruvate [extracellular space] ⇌ H+ [cytosol] + Pyruvate [cytosol]. Transport of Pyruvate Reversible via Proton Symport, no gene assigned.
- (R)-Acetoin [extracellular space] ⇌ (R)-Acetoin [cytosol]. R acetoin diffusion, no gene assigned.
- Acetate [extracellular space] ⇌ Acetate [cytosol]. acetate transporter, no gene assigned.
- Adenine [extracellular space] + H+ [extracellular space] → Adenine [cytosol] + H+ [cytosol]. adenine transport in via proton symport, no gene assigned.
- Adenosine [extracellular space] + H+ [extracellular space] ⇌ Adenosine [cytosol] + H+ [cytosol]. Adenosine Transport Cnt3, no gene assigned. MetaNetX MNXR491.
- Adenosylcobalamin [extracellular space] + ATP [cytosol] + H2O [cytosol] → Adenosylcobalamin [cytosol] + ADP [cytosol] + H+ [cytosol] + phosphate [cytosol]. Adenosylcobalamin transport via ABC system, encoded by 1157366.3.1553_56.peg. MetaNetX MNXR79875.
- L-alanyl-L-aspartate [extracellular space] + ATP [cytosol] + H2O [cytosol] → ADP [cytosol] + L-alanyl-L-aspartate [cytosol] + H+ [cytosol] + phosphate [cytosol]. L-alanyl-L-aspartate transport via ABC system, encoded by (SAY_RS17400 or SAY_RS07125) or (SAY_RS17390 or SAY_RS07115) or (SAY_RS17405 or SAY_RS07120) or (SAY_RS19750 or SAY_RS10140 or SAY_RS07935 or SAY_RS17270 or SAY_RS19495 or SAY_RS17385 or SAY_RS11450 or SAY_RS07100 or SAY_RS15735 or SAY_RS06650 or SAY_RS17080 or SAY_RS18585). MetaNetX MNXR66728.
- L-alanyl-L-glutamine [extracellular space] + ATP [cytosol] + H2O [cytosol] → ADP [cytosol] + L-alanyl-L-glutamine [cytosol] + H+ [cytosol] + phosphate [cytosol]. L-alanyl-L-glutamine transport via ABC system, encoded by (SAY_RS07125 or SAY_RS17400) or (SAY_RS17390 or SAY_RS07115) or (SAY_RS17405 or SAY_RS07120) or (SAY_RS17080 or SAY_RS18585 or SAY_RS11450 or SAY_RS17385 or SAY_RS06650 or SAY_RS15735 or SAY_RS07100 or SAY_RS19495 or SAY_RS17270 or SAY_RS07935 or SAY_RS10140 or SAY_RS19750). MetaNetX MNXR66733.
- L-alanyl-L-glutamate [extracellular space] + ATP [cytosol] + H2O [cytosol] → ADP [cytosol] + L-alanyl-L-glutamate [cytosol] + H+ [cytosol] + phosphate [cytosol]. L-alanyl-L-glutamate transport via ABC system, encoded by (SAY_RS07125 or SAY_RS17400) or (SAY_RS07115 or SAY_RS17390) or (SAY_RS17405 or SAY_RS07120) or (SAY_RS19495 or SAY_RS11450 or SAY_RS17385 or SAY_RS15735 or SAY_RS06650 or SAY_RS07100 or SAY_RS18585 or SAY_RS17080 or SAY_RS19750 or SAY_RS10140 or SAY_RS07935 or SAY_RS17270). MetaNetX MNXR27782.
- L-alanylglycine [extracellular space] + ATP [cytosol] + H2O [cytosol] → ADP [cytosol] + L-alanylglycine [cytosol] + H+ [cytosol] + phosphate [cytosol]. L-alanylglycine transport via ABC system, encoded by (SAY_RS17400 or SAY_RS07125) or (SAY_RS07115 or SAY_RS17390) or (SAY_RS17405 or SAY_RS07120) or (SAY_RS17080 or SAY_RS18585 or SAY_RS06650 or SAY_RS15735 or SAY_RS07100 or SAY_RS11450 or SAY_RS17385 or SAY_RS19495 or SAY_RS17270 or SAY_RS07935 or SAY_RS10140 or SAY_RS19750). MetaNetX MNXR66734.
- L-alanyl-L-histidine [extracellular space] + ATP [cytosol] + H2O [cytosol] → ADP [cytosol] + L-alanyl-L-histidine [cytosol] + H+ [cytosol] + phosphate [cytosol]. L-alanyl-L-histidine transport via ABC system, encoded by (SAY_RS17400 or SAY_RS07125) or (SAY_RS07115 or SAY_RS17390) or (SAY_RS07120 or SAY_RS17405) or (SAY_RS19495 or SAY_RS06650 or SAY_RS15735 or SAY_RS07100 or SAY_RS11450 or SAY_RS17385 or SAY_RS17080 or SAY_RS18585 or SAY_RS19750 or SAY_RS10140 or SAY_RS07935 or SAY_RS17270). MetaNetX MNXR66735.
- L-alanyl-L-leucine [extracellular space] + ATP [cytosol] + H2O [cytosol] → ADP [cytosol] + L-alanyl-L-leucine [cytosol] + H+ [cytosol] + phosphate [cytosol]. L-alanyl-L-leucine transport via ABC system, encoded by (SAY_RS17400 or SAY_RS07125) or (SAY_RS17390 or SAY_RS07115) or (SAY_RS07120 or SAY_RS17405) or (SAY_RS17385 or SAY_RS11450 or SAY_RS15735 or SAY_RS07100 or SAY_RS06650 or SAY_RS18585 or SAY_RS17080 or SAY_RS19495 or SAY_RS10140 or SAY_RS07935 or SAY_RS17270 or SAY_RS19750). MetaNetX MNXR66736.
- L-alanine [extracellular space] ⇌ L-alanine [cytosol]. Transport of Alanine via Pat4, encoded by 1157366.3.1042.peg.
- L-alanyl-L-threonine [extracellular space] + ATP [cytosol] + H2O [cytosol] → ADP [cytosol] + L-alanyl-L-threonine [cytosol] + H+ [cytosol] + phosphate [cytosol]. L-alanyl-L-threonine transport via ABC system, encoded by (SAY_RS17400 or SAY_RS07125) or (SAY_RS17390 or SAY_RS07115) or (SAY_RS07120 or SAY_RS17405) or (SAY_RS11450 or SAY_RS17385 or SAY_RS06650 or SAY_RS15735 or SAY_RS07100 or SAY_RS17080 or SAY_RS18585 or SAY_RS19495 or SAY_RS10140 or SAY_RS17270 or SAY_RS07935 or SAY_RS19750). MetaNetX MNXR79909.
- Allantoin [extracellular space] + H+ [extracellular space] ⇌ Allantoin [cytosol] + H+ [cytosol]. Allatoin transport in via proton symport, encoded by SAY_RS18145 or SAY_RS16880. MetaNetX MNXR81660.
- Arbutin [extracellular space] + Phosphoenolpyruvate [cytosol] → Arbutin 6-phosphate [cytosol] + Pyruvate [cytosol]. arbutin transport via PEP:Pyr PTS, encoded by (SAY_RS14905 or SAY_RS10580 or SAY_RS04060) and (SAY_RS10580 or SAY_RS04060 or SAY_RS14905) and SAY_RS06200 and unknown gene and (SAY_RS14905 or SAY_RS10580 or SAY_RS04060). MetaNetX MNXR27756.
- L-arabinose [extracellular space] + ATP [cytosol] + H2O [cytosol] → ADP [cytosol] + L-arabinose [cytosol] + H+ [cytosol] + phosphate [cytosol]. L-arabinose transport via ABC system (EC 3.6.3.17), encoded by (SAY_RS13535 and SAY_RS13530 and SAY_RS13540) or SAY_RS07255. MetaNetX MNXR774.
- L-arginine [extracellular space] + ATP [cytosol] + H2O [cytosol] → ADP [cytosol] + L-arginine [cytosol] + H+ [cytosol] + phosphate [cytosol]. L-arginine transport via ABC system (EC 3.6.3.21), encoded by 1157366.3.209_30.peg or 1157366.3.841_30.peg. MetaNetX MNXR785.
- L-arginine [extracellular space] + Ornithine [cytosol] ⇌ L-arginine [cytosol] + Ornithine [extracellular space]. Y+Lat2 Utilized Transport, encoded by 1157366.3.120.peg. MetaNetX MNXR30738.
- L-arginine [extracellular space] + H+ [extracellular space] → L-arginine [cytosol] + H+ [cytosol]. L arginine transport in via proton symport, no gene assigned. MetaNetX MNXR786.
- Arsenobetaine [extracellular space] + ATP [cytosol] + H2O [cytosol] → ADP [cytosol] + Arsenobetaine [cytosol] + H+ [cytosol] + phosphate [cytosol]. arsenobetaine transport in via ABC system, encoded by SAY_RS15095 and SAY_RS15100 and SAY_RS15100. MetaNetX MNXR79898.
- L-asparagine [extracellular space] + H+ [extracellular space] ⇌ L-asparagine [cytosol] + H+ [cytosol]. L-asparagine reversible transport via proton symport, no gene assigned. MetaNetX MNXR849.
- L-aspartate [extracellular space] + H+ [extracellular space] ⇌ L-aspartate [cytosol] + H+ [cytosol]. L-aspartate reversible transport via proton symport, no gene assigned. MetaNetX MNXR873.
- calcium(2+) [extracellular space] + H+ [cytosol] → calcium(2+) [cytosol] + H+ [extracellular space]. Calcium transport via proton antiport, irreversible, no gene assigned. MetaNetX MNXR1036.
- ATP [cytosol] + Cob(I)alamin [extracellular space] + H2O [cytosol] → ADP [cytosol] + Cob(I)alamin [cytosol] + H+ [cytosol] + phosphate [cytosol]. Cob(1)alamin transport via ABC system (EC 3.6.3.33), encoded by unknown gene and SAY_RS10725 and SAY_RS10730 and SAY_RS10735. MetaNetX MNXR81871.
- ATP [cytosol] + Cob(II)alamin [extracellular space] + H2O [cytosol] → ADP [cytosol] + Cob(II)alamin [cytosol] + H+ [cytosol] + phosphate [cytosol]. Cob(II)alamin transport via ABC system, encoded by SAY_RS10730 and SAY_RS10725 and SAY_RS10735. MetaNetX MNXR79901.
- ATP [cytosol] + Cadmium [cytosol] + H2O [cytosol] → ADP [cytosol] + Cadmium [extracellular space] + H+ [cytosol] + phosphate [cytosol]. cadmium transport out via ABC system (EC 3.6.3.3, 3.6.3.46), encoded by SAY_RS06945 or SAY_RS06425 or SAY_RS15025 or SAY_RS09595. MetaNetX MNXR19981.
- cellobiose [extracellular space] + Phosphoenolpyruvate [cytosol] → 6-Phospho-beta-D-glucosyl-(1,4)-D-glucose [cytosol] + Pyruvate [cytosol]. cellobiose transport via PEPPyr PTS, encoded by (SAY_RS07640 and (SAY_RS07615 or SAY_RS13705 or SAY_RS08420 or SAY_RS06775 or SAY_RS11725 or SAY_RS04165 or SAY_RS07645 or SAY_RS10210)) or (SAY_RS07635 or SAY_RS07610 or SAY_RS11345 or SAY_RS08415). MetaNetX MNXR66727.
- ATP [cytosol] + L-cysteinylglycine [extracellular space] + H2O [cytosol] → ADP [cytosol] + L-cysteinylglycine [cytosol] + H+ [cytosol] + phosphate [cytosol]. L-cysteinylglycine transport via ABC system, encoded by (SAY_RS07125 or SAY_RS17400) or (SAY_RS07115 or SAY_RS17390) or (SAY_RS17405 or SAY_RS07120) or (SAY_RS10140 or SAY_RS07935 or SAY_RS17270 or SAY_RS19750 or SAY_RS17385 or SAY_RS11450 or SAY_RS07100 or SAY_RS15735 or SAY_RS06650 or SAY_RS17080 or SAY_RS18585 or SAY_RS19495). MetaNetX MNXR1130.
- ATP [cytosol] + Choline [extracellular space] + H2O [cytosol] → ADP [cytosol] + Choline [cytosol] + H+ [cytosol] + phosphate [cytosol]. choline transport via ABC system, encoded by SAY_RS06895 and SAY_RS06905 and SAY_RS06900 and SAY_RS06910. MetaNetX MNXR1145.
- ATP [cytosol] + Choline sulfate [extracellular space] + H2O [cytosol] → ADP [cytosol] + Choline sulfate [cytosol] + H+ [cytosol] + phosphate [cytosol]. Choline ABC transport, encoded by SAY_RS06900 and SAY_RS06905 and SAY_RS06895 and SAY_RS06910. MetaNetX MNXR1157.
- Citrate [extracellular space] + H+ [extracellular space] → Citrate [cytosol] + H+ [cytosol]. citrate transport in via proton symport, no gene assigned.
- CO2 [extracellular space] ⇌ CO2 [cytosol]. CO2 Transporter via Diffusion, no gene assigned. MetaNetX MNXR96810.
- Co2+ [cytosol] ⇌ Co2+ [extracellular space]. cobalt transport in/out via permease (no H+), encoded by SAY_RS07485. MetaNetX MNXR82021.
- ATP [cytosol] + L-Carnitine [extracellular space] + H2O [cytosol] → ADP [cytosol] + L-Carnitine [cytosol] + H+ [cytosol] + phosphate [cytosol]. L-carnitine transport via ABC system, encoded by SAY_RS06910 and SAY_RS06905 and SAY_RS06900 and SAY_RS06895. MetaNetX MNXR93923.
- cytosine [extracellular space] + H+ [extracellular space] → cytosine [cytosol] + H+ [cytosol]. cytosine transport in via proton symport, encoded by SAY_RS18145.
- ATP [cytosol] + crotonobetaine [extracellular space] + H2O [cytosol] → ADP [cytosol] + crotonobetaine [cytosol] + H+ [cytosol] + phosphate [cytosol]. Crotono-betaine ABC transport, encoded by SAY_RS15095 and SAY_RS15100 and SAY_RS15100. MetaNetX MNXR1315.
- L-cysteine [extracellular space] + H+ [extracellular space] ⇌ L-cysteine [cytosol] + H+ [cytosol]. L-cysteine reversible transport via proton symport, no gene assigned.
- ATP [cytosol] + Gemcitabine [extracellular space] + H2O [cytosol] → ADP [cytosol] + Gemcitabine [cytosol] + H+ [cytosol] + phosphate [cytosol]. Gemcitabine (2,2-difluorodeoxycytidine) Purine nucleoside ABC transporter, encoded by 1157366.3.146_22.peg or 1157366.3.147_22.peg or 1157366.3.148_23.peg or 1157366.3.149_24.peg or 1157366.3.150_25.peg.
- 2,2-Difluorodeoxyuridine [cytosol] → 2,2-Difluorodeoxyuridine [extracellular space]. 2,2-Difluorodeoxyuridine export, encoded by 1157366.3.146_22.peg or 1157366.3.147_22.peg or 1157366.3.148_23.peg or 1157366.3.149_24.peg or 1157366.3.150_25.peg.
- L-dopa [extracellular space] + Dopamine [cytosol] ⇌ L-dopa [cytosol] + Dopamine [extracellular space]. L-Dopa/Dopamine antiport, encoded by 1157366.3.594.peg.
- L-dopa [extracellular space] + Dopamine [cytosol] + H+ [cytosol] + Sodium [extracellular space] ⇌ L-dopa [cytosol] + Dopamine [extracellular space] + H+ [extracellular space] + Sodium [cytosol]. L-Dopa/Dopamine antiport via Na+ and proton, encoded by 1157366.3.595.peg.
- ATP [cytosol] + 2-deoxy-D-ribose [extracellular space] + H2O [cytosol] → ADP [cytosol] + 2-deoxy-D-ribose [cytosol] + H+ [cytosol] + phosphate [cytosol]. Deoxyribose transport via ABC system, encoded by unknown gene and (SAY_RS20795 or SAY_RS16695) and unknown genes. MetaNetX MNXR53371.
- Ethanolamine [extracellular space] + H+ [extracellular space] → Ethanolamine [cytosol] + H+ [cytosol]. Ethanolamine transport in via proton symport, encoded by SAY_RS10635. MetaNetX MNXR1925.
- Ethanol [extracellular space] + H+ [extracellular space] ⇌ Ethanol [cytosol] + H+ [cytosol]. ethanol reversible transport via proton symport, no gene assigned.
- 5-Fluorocytosine [extracellular space] ⇌ 5-Fluorocytosine [cytosol]. 5-fluorocytosine transport via Faciliated Diffusion, no gene assigned.
- ATP [cytosol] + Fe2+ [extracellular space] + H2O [cytosol] → ADP [cytosol] + Fe2+ [cytosol] + H+ [cytosol] + phosphate [cytosol]. iron (II) transport via ABC system, encoded by SAY_RS05045. MetaNetX MNXR2211.
- ATP [cytosol] + Fe3+ [extracellular space] + H2O [cytosol] → ADP [cytosol] + Fe3+ [cytosol] + H+ [cytosol] + phosphate [cytosol]. iron (III) transport via ABC system (EC 3.6.3.30), no gene assigned. MetaNetX MNXR2227.
- ATP [cytosol] + Ferrichrome [extracellular space] + H2O [cytosol] → ADP [cytosol] + Ferrichrome [cytosol] + H+ [cytosol] + phosphate [cytosol]. Ferrichrome transport via ABC module, encoded by ((SAY_RS17285 or SAY_RS17290) and SAY_RS17275 and SAY_RS17280) or unknown genes and SAY_RS18980 and unknown gene). MetaNetX MNXR2233.
- ATP [cytosol] + Folate [cytosol] + H2O [cytosol] → ADP [cytosol] + Folate [extracellular space] + H+ [cytosol] + phosphate [cytosol]. Folate Transport by ABCa11, encoded by 1157366.3.887_25.peg.
- Folate [cytosol] → Folate [extracellular space]. Folate secretion, no gene assigned.
- Formate [extracellular space] + H+ [extracellular space] ⇌ Formate [cytosol] + H+ [cytosol]. formate transport in via proton symport, encoded by SAY_RS17215 or SAY_RS09525. MetaNetX MNXR2278.
- D-Fructose [extracellular space] + Phosphoenolpyruvate [cytosol] → D-Fructose 1-phosphate [cytosol] + Pyruvate [cytosol]. D-fructose transport via PEP:Pyr PTS, encoded by SAY_RS06230 and SAY_RS06200 and SAY_RS06230 and SAY_RS06230 and unknown gene. MetaNetX MNXR82881.
- D-Fructose [extracellular space] ⇌ D-Fructose [cytosol]. Transport of D-Fructose via Uniport, no gene assigned. MetaNetX MNXR99663.
- galactitol [extracellular space] + Phosphoenolpyruvate [cytosol] → Galactitol 1-phosphate [cytosol] + Pyruvate [cytosol]. Galactitol transport via PEP:Pyr PTS, encoded by unknown genes and SAY_RS06200. MetaNetX MNXR2532.
- ATP [cytosol] + D-Galactose [extracellular space] + H2O [cytosol] → ADP [cytosol] + D-Galactose [cytosol] + H+ [cytosol] + phosphate [cytosol]. D-galactose transport via ABC system (EC 3.6.3.17), no gene assigned. MetaNetX MNXR50923.
- D-Galactose [extracellular space] ⇌ D-Galactose [cytosol]. Galactose Transport (Uniport), no gene assigned. MetaNetX MNXR100025.
- D-Glucosamine [extracellular space] + Phosphoenolpyruvate [cytosol] → D-Glucosamine 6-phosphate [cytosol] + Pyruvate [cytosol]. D-glucosamine transport via PEP:Pyr PTS, encoded by SAY_RS06200 and unknown gene. MetaNetX MNXR2545.
- ATP [cytosol] + gamma-butyrobetaine [extracellular space] + H2O [cytosol] → ADP [cytosol] + gamma-butyrobetaine [cytosol] + H+ [cytosol] + phosphate [cytosol]. gbbtn[c] ABC transport, encoded by SAY_RS15100 and SAY_RS15095 and SAY_RS15100. MetaNetX MNXR93926.
- D-gluconate [extracellular space] + H+ [extracellular space] ⇌ D-gluconate [cytosol] + H+ [cytosol]. D-gluconate transport via proton symport, reversible, no gene assigned. MetaNetX MNXR2667.
- ATP [cytosol] + D-glucose [extracellular space] + H2O [cytosol] → ADP [cytosol] + D-glucose [cytosol] + H+ [cytosol] + phosphate [cytosol]. D-glucose transport via ABC system (EC 3.6.3.17), encoded by (SAY_RS13535 and SAY_RS13530 and SAY_RS13540) or SAY_RS07255. MetaNetX MNXR93922.
- D-glucose [extracellular space] + Phosphoenolpyruvate [cytosol] → D-Glucose 6-phosphate [cytosol] + Pyruvate [cytosol]. D-glucose transport via PEP:Pyr PTS, encoded by unknown genes and SAY_RS14315) or (unknown gene and SAY_RS14315 and SAY_RS06200 and unknown genes or ((SAY_RS07350 or SAY_RS18420) and (SAY_RS07350 or SAY_RS18420)). MetaNetX MNXR93928.
- ATP [cytosol] + L-glutamine [extracellular space] + H2O [cytosol] → ADP [cytosol] + L-glutamine [cytosol] + H+ [cytosol] + phosphate [cytosol]. L-glutamine transport via ABC system (EC 3.6.3.21), encoded by 1157366.3.1587_24.peg. MetaNetX MNXR2704.
- L-glutamate [extracellular space] + H+ [extracellular space] ⇌ L-glutamate [cytosol] + H+ [cytosol]. L-glutamate transport via proton symport, reversible, encoded by SAY_RS04620. MetaNetX MNXR31615.
- ATP [cytosol] + Glycyl-L-asparagine [extracellular space] + H2O [cytosol] → ADP [cytosol] + Glycyl-L-asparagine [cytosol] + H+ [cytosol] + phosphate [cytosol]. Glycyl-L-asparagine transport via ABC system, encoded by (SAY_RS17400 or SAY_RS07125) or (SAY_RS07115 or SAY_RS17390) or (SAY_RS07120 or SAY_RS17405) or (SAY_RS19495 or SAY_RS18585 or SAY_RS17080 or SAY_RS07100 or SAY_RS15735 or SAY_RS06650 or SAY_RS11450 or SAY_RS17385 or SAY_RS19750 or SAY_RS17270 or SAY_RS07935 or SAY_RS10140). MetaNetX MNXR66738.
- ATP [cytosol] + Glycyl-L-aspartate [extracellular space] + H2O [cytosol] → ADP [cytosol] + Glycyl-L-aspartate [cytosol] + H+ [cytosol] + phosphate [cytosol]. Glycyl-L-aspartate transport via ABC system, encoded by (SAY_RS07125 or SAY_RS17400) or (SAY_RS07115 or SAY_RS17390) or (SAY_RS17405 or SAY_RS07120) or (SAY_RS18585 or SAY_RS17080 or SAY_RS17385 or SAY_RS11450 or SAY_RS07100 or SAY_RS15735 or SAY_RS06650 or SAY_RS19495 or SAY_RS17270 or SAY_RS07935 or SAY_RS10140 or SAY_RS19750). MetaNetX MNXR66732.
- ATP [cytosol] + glycine betaine [extracellular space] + H2O [cytosol] → ADP [cytosol] + glycine betaine [cytosol] + H+ [cytosol] + phosphate [cytosol]. Glycine betaine transport via ABC system, encoded by (SAY_RS15100 and SAY_RS15095 and SAY_RS15100) or SAY_RS06020 or SAY_RS06025 or SAY_RS15095. MetaNetX MNXR2744.
- ATP [cytosol] + Gly-Cys [extracellular space] + H2O [cytosol] → ADP [cytosol] + Gly-Cys [cytosol] + H+ [cytosol] + phosphate [cytosol]. Gly-Cys ABC transporter, encoded by (SAY_RS17400 or SAY_RS07125) or (SAY_RS07115 or SAY_RS17390) or (SAY_RS07120 or SAY_RS17405) or (SAY_RS17080 or SAY_RS18585 or SAY_RS11450 or SAY_RS17385 or SAY_RS07100 or SAY_RS15735 or SAY_RS06650 or SAY_RS19495 or SAY_RS17270 or SAY_RS07935 or SAY_RS10140 or SAY_RS19750). MetaNetX MNXR29608.
- Glycerol [cytosol] ⇌ Glycerol [extracellular space]. Glycerol Transport via Channel, encoded by SAY_RS12080 or SAY_RS11615. MetaNetX MNXR100343.
- ATP [cytosol] + Glycyl-L-glutamine [extracellular space] + H2O [cytosol] → ADP [cytosol] + Glycyl-L-glutamine [cytosol] + H+ [cytosol] + phosphate [cytosol]. Glycyl-L-glutamine transport via ABC system, encoded by (SAY_RS07125 or SAY_RS17400) or (SAY_RS17390 or SAY_RS07115) or (SAY_RS17405 or SAY_RS07120) or (SAY_RS19495 or SAY_RS15735 or SAY_RS07100 or SAY_RS06650 or SAY_RS11450 or SAY_RS17385 or SAY_RS17080 or SAY_RS18585 or SAY_RS19750 or SAY_RS10140 or SAY_RS17270 or SAY_RS07935). MetaNetX MNXR66739.
- ATP [cytosol] + Glycyl-L-glutamate [extracellular space] + H2O [cytosol] → ADP [cytosol] + Glycyl-L-glutamate [cytosol] + H+ [cytosol] + phosphate [cytosol]. Glycyl-L-glutamate transport via ABC system, encoded by (SAY_RS17400 or SAY_RS07125) or (SAY_RS07115 or SAY_RS17390) or (SAY_RS17405 or SAY_RS07120) or (SAY_RS10140 or SAY_RS07935 or SAY_RS17270 or SAY_RS19750 or SAY_RS06650 or SAY_RS15735 or SAY_RS07100 or SAY_RS17385 or SAY_RS11450 or SAY_RS18585 or SAY_RS17080 or SAY_RS19495). MetaNetX MNXR66729.
- Glycylleucine [extracellular space] + H+ [extracellular space] → Glycylleucine [cytosol] + H+ [cytosol]. Transport of Glycylleucine by the Apical Pept1 Amino Acid Transporters, encoded by (SAY_RS17400 or SAY_RS07125) or (SAY_RS17390 or SAY_RS07115) or (SAY_RS17405 or SAY_RS07120) or (SAY_RS19750 or SAY_RS10140 or SAY_RS07935 or SAY_RS17270 or SAY_RS19495 or SAY_RS07100 or SAY_RS15735 or SAY_RS06650 or SAY_RS17385 or SAY_RS11450 or SAY_RS17080 or SAY_RS18585). MetaNetX MNXR100350.
- ATP [cytosol] + Glycyl-L-methionine [extracellular space] + H2O [cytosol] → ADP [cytosol] + Glycyl-L-methionine [cytosol] + H+ [cytosol] + phosphate [cytosol]. Glycyl-L-methionine transport via ABC system, encoded by (SAY_RS07125 or SAY_RS17400) or (SAY_RS17390 or SAY_RS07115) or (SAY_RS17405 or SAY_RS07120) or (SAY_RS17080 or SAY_RS18585 or SAY_RS11450 or SAY_RS17385 or SAY_RS06650 or SAY_RS15735 or SAY_RS07100 or SAY_RS19495 or SAY_RS17270 or SAY_RS07935 or SAY_RS10140 or SAY_RS19750). MetaNetX MNXR66730.